Porphyrin and chlorophyll metabolism in Cellulosilyticum lentocellum DSM 5427
Subsystem of KBase model GCF_000178835.2, a genome-scale metabolic model of Cellulosilyticum lentocellum DSM 5427. It holds 25 reactions and 17 genes.
The model file names no subsystems; reactions are grouped by the subsystem or pathway that their identifiers have in BiGG, VMH, KEGG or MetaCyc, so a group may be only a fragment of its pathway.

1. ATP:cob(I)yrinic acid-a,c-diamide Cobeta-adenosyltransferase, EC 2.5.1.17
   ATP + H+ + Cob(I)yrinate diamide <=> Triphosphate + Adenosyl cobyrinate diamide  (cytosol)
   Genes: CLOLE_RS14750

2. ATP:cobinamide Cobeta-adenosyltransferase, EC 2.5.1.17
   ATP + H+ + Cobinamide <=> Triphosphate + Adenosyl cobinamide  (cytosol)
   Genes: CLOLE_RS14750

3. Adenosyl cobinamide kinase, EC 2.7.1.156
   ATP + Adenosyl cobinamide <=> ADP + H+ + Adenosyl cobinamide phosphate  (cytosol)
   Genes: CLOLE_RS17160

4. adenosylcobyric acid:(R)-1-aminopropan-2-yl phosphate ligase, EC 6.3.1.10
   ATP + (R)-1-Aminopropan-2-yl phosphate + Adenosylcobyric acid <=> ADP + Phosphate + H+ + Adenosyl cobinamide phosphate  (cytosol)
   Genes: CLOLE_RS17190

5. Adenosyl cobinamide phosphate guanyltransferase, EC 2.7.7.62
   GTP + Adenosyl cobinamide phosphate <=> PPi + H+ + Adenosylcobinamide-GDP  (cytosol)
   Genes: CLOLE_RS17160

6. Adenosylcobalamin 5'-phosphate synthase, EC 2.7.8.26
   alpha-Ribazole + Adenosylcobinamide-GDP <=> H+ + GMP + Calomide  (cytosol)
   Genes: CLOLE_RS17155

7. rxn04413, EC 2.7.1.156
   GTP + Adenosyl cobinamide <=> GDP + H+ + Adenosyl cobinamide phosphate  (cytosol)
   Genes: CLOLE_RS17160

8. adenosylcobyric acid:(R)-1-aminopropan-2-ol ligase (ADP-forming), EC 6.3.1.10
   ATP + 1-Aminopropan-2-ol + Adenosylcobyric acid <=> ADP + Phosphate + H+ + Adenosyl cobinamide  (cytosol)
   Genes: CLOLE_RS17190

9. adenosylcobyric acid synthase (glutamine-hydrolysing), EC 6.3.5.10
   4 H2O + 4 ATP + 4 L-Glutamine + Adenosyl cobyrinate diamide <=> 4 ADP + 4 Phosphate + 4 L-Glutamate + 4 H+ + Adenosylcobyric acid  (cytosol)
   Genes: CLOLE_RS17200

10. L-Glutamate:tRNA(Glu) ligase (AMP-forming), EC 6.1.1.17, 6.1.1.24
   ATP + L-Glutamate + tRNA-Glu => PPi + AMP + H+ + L-Glutamyl-tRNA-Glu  (cytosol)
   Genes: CLOLE_RS07200

11. L-glutamate-semialdehyde: NADP+ oxidoreductase(L-glutamyl-tRNA(Glu)-forming), EC 1.2.1.70
   NADPH + H+ + L-Glutamyl-tRNA-Glu <=> NADP + L-Glutamate1-semialdehyde + tRNA-Glu  (cytosol)
   Genes: CLOLE_RS18355

12. (S)-4-Amino-5-oxopentanoate 4,5-aminomutase, EC 5.4.3.8
   5-Aminolevulinate <=> L-Glutamate1-semialdehyde  (cytosol)
   Genes: CLOLE_RS18335

13. 5-aminolevulinate hydro-lyase (adding 5-aminolevulinate and cyclizing; porphobilinogen-forming), EC 4.2.1.24
   2 5-Aminolevulinate => 2 H2O + H+ + Porphobilinogen  (cytosol)
   Genes: CLOLE_RS18340

14. porphobilinogen:(4-[2-carboxyethyl]-3-[carboxymethyl]pyrrol-2-yl)methyltransferase (hydrolysing), EC 2.5.1.61, 4.3.1.8
   H2O + 4 Porphobilinogen => 4 NH3 + Hydroxymethylbilane  (cytosol)
   Genes: CLOLE_RS18350

15. Hydroxymethylbilane hydro-lyase(cyclizing), EC 4.2.1.75
   Hydroxymethylbilane <=> H2O + UroporphyrinogenIII  (cytosol)
   Genes: CLOLE_RS18345

16. Uroporphyrinogen-III carboxy-lyase, EC 4.1.1.37
   4 H+ + UroporphyrinogenIII => 4 CO2 + CoproporphyrinogenIII  (cytosol)

17. Coproporphyrinogen:oxygen oxidoreductase(decarboxylating), EC 1.3.3.3
   O2 + 2 H+ + CoproporphyrinogenIII <=> 2 H2O + 2 CO2 + ProtoporphyrinogenIX  (cytosol)
   Genes: CLOLE_RS10725

18. L-threonine-O-3-phosphate carboxy-lyase, EC 4.1.1.81
   H+ + L-Threonine phosphate => CO2 + (R)-1-Aminopropan-2-yl phosphate  (cytosol)
   Genes: CLOLE_RS17185

19. Nicotinate-nucleotide:dimethylbenzimidazole phospho-D-ribosyltransferase, EC 2.4.2.21
   Nicotinate ribonucleotide + Dimethylbenzimidazole <=> H+ + Niacin + alpha-Ribazole 5'-phosphate  (cytosol)
   Genes: CLOLE_RS17165

20. alpha-ribazole 5-phosphate phosphatase, EC 3.1.3.73
   H2O + alpha-Ribazole 5'-phosphate => Phosphate + alpha-Ribazole  (cytosol)
   Genes: CLOLE_RS09175

21. S-Adenosyl-L-methionine:uroporphyrin-III C-methyltransferase, EC 4.99.1.4
   2 H+ + Siroheme <=> Sirohydrochlorin + Fe2+  (cytosol)
   Genes: CLOLE_RS18360

22. sirohydrochlorin cobalt-lyase, EC 4.99.1.3
   Co2+ + Sirohydrochlorin <=> 2 H+ + Cobalt-precorrin 2  (cytosol)
   Genes: CLOLE_RS18360

23. Fe(II):oxygen oxidoreductase, EC 1.16.3.1
   O2 + 4 H+ + 4 Fe2+ <=> 2 H2O + 4 fe3  (cytosol)
   Genes: CLOLE_RS01590

24. protoheme ferro-lyase (protoporphyrin-forming), EC 4.99.1.1
   Protoporphyrin + Fe2+ => Heme + 2 H+  (cytosol)

25. S-Adenosyl-L-methionine:uroporphyrin-III C-methyltransferase, EC 1.3.1.76
   NAD + Precorrin 2 => NADH + 2 H+ + Sirohydrochlorin  (cytosol)

Genes: CLOLE_RS17190, CLOLE_RS18350, CLOLE_RS18345, CLOLE_RS14750, CLOLE_RS07200, CLOLE_RS18340, CLOLE_RS17185, CLOLE_RS17160, CLOLE_RS18335, CLOLE_RS17200, CLOLE_RS18360, CLOLE_RS09175, CLOLE_RS10725, CLOLE_RS17155, CLOLE_RS01590, CLOLE_RS17165, CLOLE_RS18355